# Cardiolipin Biosynthesis CL(18:4(6Z,9Z,12Z,15Z)/20:4(5Z,8Z,11Z,14Z)/18:2(9Z,12Z)/22:5(4Z,7Z,10Z,13Z,16Z)) (SMP0335617)

Organism: Mus musculus
Category: Metabolite Pathway / Metabolic

## Description
Cardiolipin (CL) is an important component of the inner mitochondrial membrane where it constitutes about 20% of the total lipid composition. It is essential for the optimal function of numerous enzymes that are involved in mitochondrial energy metabolism (Wikipedia). Cardiolipin biosynthesis occurs mainly in the mitochondria, but there also exists an alternative synthesis route for CDP-diacylglycerol that takes place in the endoplasmic reticulum. This second route may supplement this pathway. All membrane-localized enzymes are coloured dark green in the image. First, dihydroxyacetone phosphate (or glycerone phosphate) from glycolysis is used by the cytosolic enzyme glycerol-3-phosphate dehydrogenase [NAD(+)] to synthesize sn-glycerol 3-phosphate. Second, the mitochondrial outer membrane enzyme glycerol-3-phosphate acyltransferase esterifies an acyl-group to the sn-1 position of sn-glycerol 3-phosphate to form 1-acyl-sn-glycerol 3-phosphate (lysophosphatidic acid or LPA). Third, the enzyme 1-acyl-sn-glycerol-3-phosphate acyltransferase converts LPA into phosphatidic acid (PA or 1,2-diacyl-sn-glycerol 3-phosphate) by esterifying an acyl-group to the sn-2 position of the glycerol backbone. PA is then transferred to the inner mitochondrial membrane to continue cardiolipin synthesis. Fourth, magnesium-dependent phosphatidate cytidylyltransferase catalyzes the conversion of PA into CDP-diacylglycerol. Fifth, CDP-diacylglycerol--glycerol-3-phosphate 3-phosphatidyltransferase synthesizes phosphatidylglycerophosphate (PGP). Sixth, phosphatidylglycerophosphatase and protein-tyrosine phosphatase dephosphorylates PGP to form phosphatidylglycerol (PG). Last, cardiolipin synthase catalyzes the synthesis of cardiolipin by transferring a phosphatidyl group from a second CDP-diacylglycerol to PG. It requires a divalent metal cation cofactor.

## Proteins
Glycerol-3-phosphate dehydrogenase [NAD(+)], cytoplasmic (Gpd1, P13707); Glycerol-3-phosphate dehydrogenase [NAD(+)], cytoplasmic (Gpd1, Q5DTS5); 1-Acyl-sn-glycerol-3-phosphate acyltransferase epsilon (Agpat5, Q9D1E8); 1-acyl-sn-glycerol-3-phosphate acyltransferase epsilon (Agpat5, Q8CGN6); Phosphatidate cytidylyltransferase 2 (Cds2, Q99L43); Phosphatidate cytidylyltransferase 2 (Cds2, Q6NSU1); CDP-diacylglycerol--glycerol-3-phosphate 3-phosphatidyltransferase, mitochondrial (Pgs1, Q8BHF7); CDP-diacylglycerol--glycerol-3-phosphate 3-phosphatidyltransferase, mitochondrial (Pgs1, Q8R4R7); Phosphatidylglycerophosphatase and protein-tyrosine phosphatase 1 (Ptpmt1, Q66GT5); Phosphatidylglycerophosphatase and protein-tyrosine phosphatase 1 (Ptpmt1, Q9D622); Glycerol-3-phosphate acyltransferase; Cardiolipin synthase

## Genes in the diagram
Gpam, Crls1

## Metabolites
Arachidonyl-CoA; CDP-DG(18:2(9Z,12Z)/22:5(4Z,7Z,10Z,13Z,16Z)); Coenzyme A; Cytidine monophosphate; Cytidine triphosphate; Dihydroxyacetone phosphate; Glycerol 3-phosphate; Hydrogen Ion; LysoPA(18:4(6Z,9Z,12Z,15Z)/0:0); NAD; NADH; PA(18:4(6Z,9Z,12Z,15Z)/20:4(5Z,8Z,11Z,14Z)); PG(16:0/16:0); Phosphate; Pyrophosphate; Stearidonoyl-CoA; Water

## Reactions among these elements
1. Dihydroxyacetone phosphate + NADH => Glycerol 3-phosphate + NAD; enzyme: Glycerol-3-phosphate dehydrogenase [NAD(+)], cytoplasmic (Gpd1)
2. Stearidonoyl-CoA + Glycerol 3-phosphate => Coenzyme A + LysoPA(18:4(6Z,9Z,12Z,15Z)/0:0); enzyme: Glycerol-3-phosphate acyltransferase (Gpam)
3. LysoPA(18:4(6Z,9Z,12Z,15Z)/0:0) + Arachidonyl-CoA => Coenzyme A + PA(18:4(6Z,9Z,12Z,15Z)/20:4(5Z,8Z,11Z,14Z)); enzyme: 1-Acyl-sn-glycerol-3-phosphate acyltransferase epsilon

## References
PMID 3027100, PMID 3755721, PMID 3015943, PMID 1721057, PMID 16682971, PMID 16141072